Cardiolipin Biosynthesis CL(18:1(9Z)/22:6(4Z,7Z,10Z,13Z,16Z,19Z)/16:0/16:1(9Z)) (SMP0216254)

Organism: Homo sapiens
Category: Metabolic

Summary
Cardiolipin (CL) is an important component of the inner mitochondrial membrane where it constitutes about 20% of the total lipid composition. It is essential for the optimal function of numerous enzymes that are involved in mitochondrial energy metabolism (Wikipedia). Cardiolipin biosynthesis occurs mainly in the mitochondria, but there also exists an alternative synthesis route for CDP-diacylglycerol that takes place in the endoplasmic reticulum. This second route may supplement this pathway. All membrane-localized enzymes are coloured dark green in the image. First, dihydroxyacetone phosphate (or glycerone phosphate) from glycolysis is used by the cytosolic enzyme glycerol-3-phosphate dehydrogenase [NAD(+)] to synthesize sn-glycerol 3-phosphate. Second, the mitochondrial outer membrane enzyme glycerol-3-phosphate acyltransferase esterifies an acyl-group to the sn-1 position of sn-glycerol 3-phosphate to form 1-acyl-sn-glycerol 3-phosphate (lysophosphatidic acid or LPA). Third, the enzyme 1-acyl-sn-glycerol-3-phosphate acyltransferase converts LPA into phosphatidic acid (PA or 1,2-diacyl-sn-glycerol 3-phosphate) by esterifying an acyl-group to the sn-2 position of the glycerol backbone. PA is then transferred to the inner mitochondrial membrane to continue cardiolipin synthesis. Fourth, magnesium-dependent phosphatidate cytidylyltransferase catalyzes the conversion of PA into CDP-diacylglycerol. Fifth, CDP-diacylglycerol--glycerol-3-phosphate 3-phosphatidyltransferase synthesizes phosphatidylglycerophosphate (PGP). Sixth, phosphatidylglycerophosphatase and protein-tyrosine phosphatase dephosphorylates PGP to form phosphatidylglycerol (PG). Last, cardiolipin synthase catalyzes the synthesis of cardiolipin by transferring a phosphatidyl group from a second CDP-diacylglycerol to PG. It requires a divalent metal cation cofactor.

Reactions among these elements
1. Dihydroxyacetone phosphate + NADH => Glycerol 3-phosphate + NAD; catalysed by Glycerol-3-phosphate dehydrogenase [NAD(+)], cytoplasmic (GPD1)
2. Oleoyl-CoA + Glycerol 3-phosphate => Coenzyme A + LysoPA(18:1(9Z)/0:0); catalysed by Glycerol-3-phosphate acyltransferase (GPAM), glycerol-3-phosphate acyltransferase
3. LysoPA(18:1(9Z)/0:0) + Docosahexaenoyl-CoA => PA(18:1(9Z)/22:6(4Z,7Z,10Z,13Z,16Z,19Z)) + Coenzyme A; catalysed by 1-Acyl-sn-glycerol-3-phosphate acyltransferase epsilon (AGPAT5)
4. Cytidine triphosphate + PA(18:1(9Z)/22:6(4Z,7Z,10Z,13Z,16Z,19Z)) => Pyrophosphate + CDP-DG(18:1(9Z)/22:6(4Z,7Z,10Z,13Z,16Z,19Z)); catalysed by Phosphatidate cytidylyltransferase 2 (CDS2)
5. CDP-DG(18:1(9Z)/22:6(4Z,7Z,10Z,13Z,16Z,19Z)) + Glycerol 3-phosphate => PGP(18:1(9Z)/22:6(4Z,7Z,10Z,13Z,16Z,19Z)) + Cytidine monophosphate; catalysed by CDP-diacylglycerol--glycerol-3-phosphate 3-phosphatidyltransferase, mitochondrial (PGS1)

Proteins
Glycerol-3-phosphate dehydrogenase [NAD(+)], cytoplasmic (GPD1, P21695); 1-Acyl-sn-glycerol-3-phosphate acyltransferase epsilon (AGPAT5, Q9NUQ2); Phosphatidate cytidylyltransferase 2 (CDS2, O95674); CDP-diacylglycerol--glycerol-3-phosphate 3-phosphatidyltransferase, mitochondrial (PGS1, Q32NB8); Phosphatidylglycerophosphatase and protein-tyrosine phosphatase 1 (PTPMT1, Q8WUK0); Cardiolipin synthase (CRLS1, Q9UJA2); Glycerol-3-phosphate acyltransferase

Genes in the diagram
GPAM

Metabolites
CDP-DG(16:0/16:1(9Z)); CDP-DG(18:1(9Z)/22:6(4Z,7Z,10Z,13Z,16Z,19Z)); Coenzyme A; Cytidine monophosphate; Cytidine triphosphate; Dihydroxyacetone phosphate; Docosahexaenoyl-CoA; Glycerol 3-phosphate; Hydrogen Ion; LysoPA(18:1(9Z)/0:0); NAD; NADH; Oleoyl-CoA; PA(18:1(9Z)/22:6(4Z,7Z,10Z,13Z,16Z,19Z)); PG(16:0/16:0); PGP(18:1(9Z)/22:6(4Z,7Z,10Z,13Z,16Z,19Z)); Phosphate; Pyrophosphate; Water

References
PMID 16678169, PMID 21173190, PMID 22409430, PMID 18238778, PMID 24549054, PMID 7772607, PMID 14702039, PMID 17974005